bg11-EX_photon_e:95.61-rnase_mutant_30Context_Model (extrevaro/e-merlin), a genome-scale metabolic model of an organism or community that the file does not name: subsystems with one or two reactions
The model file names no subsystems; reactions are grouped by the subsystem or pathway that their identifiers have in BiGG, VMH, KEGG or MetaCyc, so a group may be only a fragment of its pathway.

Tyrosine metabolism
- H+ + 3,4-Dihydroxymandelaldehyde + NADH <=> 3,4-Dihydroxyphenylethyleneglycol + NAD+ in the cytosol. 3,4-Dihydroxyphenylethyleneglycol NAD+ oxidoreductase (EC 1.1.1.1), encoded by SGL_RS04900.
- 3-(4-Hydroxyphenyl)pyruvate + O2 => Homogentisate C8H7O4 + CO2 in the cytosol. 4 Hydroxyphenylpyruvateoxygen oxidoreductase (EC 1.13.11.27), encoded by SGL_RS15355.

Amino Acid Metabolism
- H+ + NADH + Pyruvate + Ammonium => H2O + NAD+ + L-Alanine in the cytosol. L-alanine dehydrogenase (EC 1.4.1.1), encoded by SGL_RS02960.
- L-Glutamate + N2-Acetyl-L-ornithine <=> N-Acetyl-L-glutamate + Ornithine in the cytosol. Ornithine transacetylase (EC 2.3.1.35), encoded by SGL_RS10330.

Heme Degradation
- 5 H+ + 3 NADPH + 3 O2 + Protoheme C34H30FeN4O4 => 3 H2O + 3 NADP+ + Biliverdin cytosol + Fe2+ + Carbon monoxide in the cytosol. Heme oxygenase 1 (EC 1.14.99.3), encoded by SGL_RS03350 or SGL_RS10385.
- H+ + NADPH + Biliverdin cytosol => NADP+ + Bilirubin cytosol in the cytosol. Nad(p)h biliverdin reductase (EC 1.3.1.24), encoded by SGL_RS02995.

PHB byosynthesis
- H+ + NADPH + Acetoacetyl-CoA => NADP+ + (R)-3-Hydroxybutyryl-CoA in the cytosol. Acetoacetyl CoA reductase (EC 1.1.1.36), encoded by SGL_RS08625.
- (R)-3-Hydroxybutyryl-CoA + Growing PHB granule => CoA + PHB granule in the cytosol. PHB synthetasa, encoded by SGL_RS06265 and SGL_RS06270.

ROS Detoxification
- 2 Hydrogen peroxide => 2 H2O + O2 in the cytosol. Catalase (EC 1.11.1.21, 1.11.1.6), encoded by SGL_RS09095.

cyanophycin metabolism
- 2 ATP C10H12N5O13P3 + L-Aspartate + Cyanophycin (multi-Larginyl-poli [L--aspartic acid]) polimer (n) + L-Arginine => 2 ADP C10H12N5O10P2 + 2 H+ + 2 Phosphate + Cyanophycin (multi-Larginyl-poli [L--aspartic acid]) polimer (n+2) in the cytosol. Cyanophycin sinthetase, encoded by SGL_RS08660.

Cofactor and Prosthetic Group Biosynthesis, Porphyrin and Chlorophyll Metabolism
- H2O + ATP C10H12N5O13P3 + Co2+ + Hydrogenobyrinate a,c diamide => ADP C10H12N5O10P2 + 2 H+ + Phosphate + Cob(II)yrinate a,c diamide in the cytosol. Cobaltochelatase (EC 6.6.1.2), encoded by SGL_RS06070 or SGL_RS10270.

Pyrimidine metabolism
- H2O + H+ + CTP C9H12N3O14P3 => Ammonium + UTP C9H11N2O15P3 in the cytosol. DCTP deaminase (EC 3.5.4.13), encoded by SGL_RS10020.
- H+ + Phosphoenolpyruvate + IDP C10H11N4O11P2 => Pyruvate + ITP C10H11N4O14P3 in the cytosol. Pyruvate kinase(5) (EC 2.7.1.40), encoded by SGL_RS07035 or SGL_RS15640.

Purine metabolism
- 5-Amino-1-(5-Phospho-D-ribosyl)imidazole-4-carboxamide + Diphosphate <=> 5-Phospho-alpha-D-ribose 1-diphosphate + C04051 in the cytosol. Adenine phosphoribosyltransferase (EC 2.4.2.7), encoded by SGL_RS09235.
- ATP C10H12N5O13P3 + IDP C10H11N4O11P2 <=> ADP C10H12N5O10P2 + ITP C10H11N4O14P3 in the cytosol. Nucleoside diphosphate kinase  ATPIDP (EC 2.7.4.6), encoded by SGL_RS12365.

Nucleotide Metabolism
- ATP C10H12N5O13P3 + Ammonium + UTP C9H11N2O15P3 => ADP C10H12N5O10P2 + 2 H+ + Phosphate + CTP C9H12N3O14P3 in the cytosol. CTP synthase  NH3 (EC 6.3.4.2), encoded by SGL_RS10805.

Thiamine metabolism
- 2 H+ + 5-amino-1-(5-phospho-D-ribosyl)imidazole => Phosphate + 4-Amino-5-hydroxymethyl-2-methylpyrimidine + Glycolaldehyde in the cytosol. 4 amino 5 hydroxymethyl 2 methylpyrimidine synthetase, encoded by SGL_RS15825.

IMP Biosynthesis
- CO2 + 5-amino-1-(5-phospho-D-ribosyl)imidazole <=> H+ + 5-amino-1-(5-phospho-D-ribosyl)imidazole-4-carboxylate in the cytosol. Phosphoribosylaminoimidazole carboxylase (EC 4.1.1.21), encoded by SGL_RS16805 and SGL_RS18210.

Folate biosynthesis
- Dihydroneopterin => Glycolaldehyde + 2 Amino 4 hydroxy 6 hydroxymethyl 7 8 dihydropteridine C7H9N5O2 in the cytosol. Dihydroneopterin aldolase, encoded by SGL_RS11510.

Glutathione metabolism
- Hydrogen peroxide + 2 Reduced glutathione <=> 2 H2O + Oxidized glutathione in the cytosol. Glutathione peridoxase (EC 1.11.1.9), encoded by SGL_RS08615 or SGL_RS11045.
- H2O + Reduced glutathione => L-Glutamate + Cys Gly C5H10N2O3S in the cytosol. Glutathione hydralase (periplasmic) (EC 3.4.19, 3.4.19.13), encoded by SGL_RS10660.

Fructose and mannose metabolism
- D-Fructose 1-phosphate <=> D-Glyceraldehyde + Dihydroxyacetone phosphate in the cytosol. D Fructose 1 phosphate D glyceraldehyde 3 phosphate lyase (EC 4.1.2.13), encoded by SGL_RS11345 or SGL_RS13385.
- H+ + GTP C10H12N5O14P3 + D-Mannose 1-phosphate => Diphosphate + GDP-D-mannose in the cytosol. Mannose 1 phosphate guanylyltransferase (EC 2.7.7.13), encoded by SGL_RS11220 or SGL_RS17400.

Cholesterol metabolism
- Farnesyl diphosphate + Isopentenyl diphosphate => Diphosphate + Geranylgeranyl diphosphate C20H33O7P2 in the cytosol. Farnesyltranstransferase (EC 2.5.1.29), encoded by SGL_RS02445.

Central Metabolism
- FAD + Glycerol 3-phosphate => Dihydroxyacetone phosphate + FADH2 in the cytosol. Glycerol-3-phosphate dehydrogenase (FAD) (EC 1.1.5.3, 1.1.99.5), encoded by SGL_RS11080.
- H2O + CO2 + D-Ribulose 1,5-bisphosphate => 2 H+ + 2 3-Phospho-D-glycerate in the cytosol. Ribulose-bisphosphate carboxylase (EC 4.1.1.39), encoded by SGL_RS13415 and SGL_RS13425.

Butanoate metabolism
- H2O + CO2 <=> H+ + Bicarbonate in the cytosol. HCO3 equilibration reaction (EC 4.2.1.1), encoded by SGL_RS10110 or SGL_RS13835.

NAD Metabolism
- H+ + 5-Phospho-alpha-D-ribose 1-diphosphate + Nicotinamide => Diphosphate + NMN C11H14N2O8P in the cytosol. NMN synthetase (EC 2.4.2.12), encoded by SGL_RS16035.
- H2O + ATP C10H12N5O13P3 + L-Glutamine + Deamino-NAD+ => H+ + NAD+ + Diphosphate + L-Glutamate + AMP C10H12N5O7P in the cytosol. Nicotinate-mononucleotide adenylyltransferase (EC 6.3.5.1), encoded by SGL_RS11255.

Inositol phosphate metabolism
- D-Glucose 6-phosphate => 1D-myo-Inositol 1-phosphate in the cytosol. Myo Inositol 1 phosphate synthase (EC 5.5.1.4), encoded by SGL_RS06335 or SGL_RS09150.

TCA cycle
- NAD+ + Dihydrolipoamide C8H17NOS2 <=> H+ + NADH + Lipoamide C8H15NOS2 in the cytosol. Pyruvate dehydrogenase (dihydrolipoamide dehydrogenase) reversible (EC 1.8.1, 1.8.1.4), encoded by SGL_RS02780.

Nucleotides
- ATP C10H12N5O13P3 + DIDP; 2'-deoxyinosine-5'-diphosphate(3-) <=> ADP C10H12N5O10P2 + DITP(4-) in the cytosol. Nucleoside-diphosphate kinase (ATP dIDP) (EC 2.7.4.6), encoded by SGL_RS12365.
- ATP C10H12N5O13P3 + H+ + Sulfate => Adenosine 5'-phosphosulfate + Diphosphate in the cytosol. Sulfate adenylyltransferase (EC 2.7.7.4), encoded by SGL_RS11000.

Cofactor biosynthesis: Vitamin B12
- H2O + S-Adenosyl-L-methionine + Precorrin 5 => H+ + Acetate + S-Adenosyl-L-homocysteine + Precorrin 6A in the cytosol. Precorrin 5 <=> Precorrin 6X (EC 2.1.1.152), encoded by SGL_RS06435.
- H+ + Precorrin 8 => Hydrogenobyrinate in the cytosol. Precorrin-8X methylmutase (EC 5.4.99.61), encoded by SGL_RS10490 or SGL_RS11320 or SGL_RS16080.

Gluconeogenesis
- H+ + Pyruvate + Lipoamide C8H15NOS2 => CO2 + S-Acetyldihydrolipoamide in the cytosol. Pyruvate dehydrogenase (lipoamide) (EC 1.2.4.1), encoded by SGL_RS06345.
- CoA + S-Acetyldihydrolipoamide <=> Acetyl-CoA + Dihydrolipoamide C8H17NOS2 in the cytosol. Pyruvate dehydrogenase (dihydrolipoamide) reversible (EC 2.3.1.12, 2.3.1.168), encoded by SGL_RS12465.

Polyprenyl Metabolism
- Farnesyl diphosphate + 7 Isopentenyl diphosphate => 7 Diphosphate + All trans Decaprenyl diphosphate in the cytosol. Decaprenyl synthase (EC 2.5.1.91), encoded by SGL_RS16700.
- Isopentenyl diphosphate + All trans Decaprenyl diphosphate => Diphosphate + Undecaprenyl diphosphate in the cytosol. Undecaprenyl-diphosphate synthase, encoded by SGL_RS16700.

Aminosugar metabolism
- H2O + UDP-N-acetyl-D-glucosamine <=> H+ + UDP C9H11N2O12P2 + N-Acetyl-D-mannosamine in the cytosol. UDP-N-acetyl-D-glucosamine 2-epimerase (Hydrolysis) (EC 3.2.1.183, 5.1.3.14, 5.1.3.7), encoded by SGL_RS15665.

Carbon fixation
- O2 + D-Ribulose 1,5-bisphosphate => 2 H+ + 3-Phospho-D-glycerate + 2-Phosphoglycolate in the cytosol. Ribulose-bisphosphate carboxylase (EC 1.13.11, 4.1.1.39), encoded by SGL_RS13415 and SGL_RS13425.

Sulfur Cysteine and methionine metabolism
- 8 H+ + 6 Reduced ferredoxin + Sulfite => 3 H2O + 6 Oxidized ferredoxin + Hydrogen sulfide in the cytosol. Ferredoxin-sulfite reductase (EC 1.8.7.1), encoded by SGL_RS03380.

Terpenoid Biosynthesis
- 3 H+ + 3 NADPH + Geranylgeranyl diphosphate C20H33O7P2 => 3 NADP+ + Phytyl diphosphate in the cytosol. Geranylgeranyl diphosphate reductase (EC 1.3.1.83), encoded by SGL_RS11020.

Transport: Thylakoid Membrane
- O2 [thylakoid lumen] <=> O2 [cytosol]. O2 transport (diffusion), lumen, no gene assigned.
- H2O [thylakoid lumen] <=> H2O [cytosol]. H2O transport via diffusion (tilacoid), encoded by SGL_RS08525.

UREA CYCLE
- H2O + 2 H+ + Urea CH4N2O => CO2 + 2 Ammonium in the cytosol. Urease (EC 3.5.1.5), encoded by SGL_RS03920 and SGL_RS04405 and SGL_RS04480 and SGL_RS05890 and SGL_RS06645 and SGL_RS08455 and SGL_RS11790.

Phylloquinone biosynthesis
- S-Adenosyl-L-methionine + Demethylphylloquinone => H+ + S-Adenosyl-L-homocysteine + Phylloquinone in the cytosol. Demethylphylloquinone methyltransferase (EC 2.1.1.163), encoded by SGL_RS03195.

Transport, ABC system
- H2O [cytosol] + ATP C10H12N5O13P3 [cytosol] + Urea CH4N2O [periplasm] => ADP C10H12N5O10P2 [cytosol] + H+ [cytosol] + Urea CH4N2O [cytosol] + Phosphate [cytosol]. Urea transport via ABC system (periplasm), encoded by SGL_RS06010 and SGL_RS06015 and SGL_RS11810 and SGL_RS13090 and SGL_RS14500.

Biomass and maintenance functions
- 48.7499 H2O [cytosol] + 53.4862 ATP C10H12N5O13P3 [cytosol] + 0.000335 NADPH [cytosol] + 0.00011167 NADP+ [cytosol] + 0.23149 L-Aspartate [cytosol] + 4.4667e-05 NADH [cytosol] + 0.0017867 NAD+ [cytosol] + 0.03327 Putrescine [cytosol] + 0.13259 GTP C10H12N5O14P3 [cytosol] + 0.000279 Acetyl-CoA [cytosol] + 0.0034222 Beta-Carotene [cytosol] + 3.1267e-05 Malonyl CoA C24H33N7O19P3S [cytosol] + 0.0029056 Zeaxanthin [cytosol] + 0.0025182 Echinenone [cytosol] + 0.27871 L-Glutamate [cytosol] + 0.000223 S-Adenosyl-L-methionine [cytosol] + 0.0001675 CoA [cytosol] + 0.090279 L-Methionine [cytosol] + 0.000223 10-Formyltetrahydrofolate [cytosol] + 0.00022333 Riboflavin C17H20N4O6 [cytosol] + 0.00022333 5,6,7,8-Tetrahydrofolate [cytosol] + 0.01136 Ammonium [cytosol] + 0.39075 L-Alanine [cytosol] + 0.25602 L-Glutamine [cytosol] + 0.021191 Chlorophyll a [cytosol] + 0.000223 Adenosylcobalamin [cytosol] + 0.0030293 Co2+ [cytosol] + 0.0015338 Digalactosyl-diacylglycerol(n-C16 1) [cytosol] + 7.8137e-05 1,2-Diacyl-3-beta-D-galactosyl-sn-glycerol (n-C18 0) [cytosol] + 0.0003552 Digalactosyl-diacylglycerol(n-C18 0) [cytosol] + 0.00072349 1,2-Diacyl-3-beta-D-galactosyl-sn-glycerol (n-C18 1) [cytosol] + 0.00046418 Digalactosyl-diacylglycerol(n-C18 1) [cytosol] + 0.00072349 1,2-Diacyl-3-beta-D-galactosyl-sn-glycerol (n-C18 1) [cytosol] + 0.13735 UTP C9H11N2O15P3 [cytosol] + 0.00046418 Digalactosyl-diacylglycerol(n-C18 1) [cytosol] + 0.1241 CTP C9H12N3O14P3 [cytosol] + 0.0096572 1,2-Diacyl-3-beta-D-galactosyl-sn-glycerol (n-C18 2) [cytosol] + 0.0053017 Digalactosyl-diacylglycerol(n-C18 2) [cytosol] + 0.014397 1,2-Diacyl-3-beta-D-galactosyl-sn-glycerol (n-C18 3) [cytosol] + 0.011532 Digalactosyl-diacylglycerol(n-C18 3) [cytosol] + 7.2349e-05 1,2-Diacyl-3-beta-D-galactosyl-sn-glycerol (n-C18 3) [cytosol] + 0.00015136 Digalactosyl-diacylglycerol(n-C18 3) [cytosol] + 0.00043409 1,2-Diacyl-3-beta-D-galactosyl-sn-glycerol (n-C18 4) [cytosol] + 0.000223 Chorismate [cytosol] + 0.00062563 Digalactosyl-diacylglycerol(n-C18 4) [cytosol] + 0.045834 L-Cysteine [cytosol] + 0.23195 L-Arginine [cytosol] + 0.1926 L-Lysine [cytosol] + 0.18658 L-Asparagine [cytosol] + 0.33982 Glycine [cytosol] + 0.0002233 5,10-Methylenetetrahydrofolate [cytosol] + 0.21031 Glycogen C6H10O5 [cytosol] + 0.024022 DCTP C9H12N3O13P3 [cytosol] + 0.030329 1,2-Diacyl-3-beta-D-galactosyl-sn-glycerol (n-C16) [cytosol] + 0.020767 Digalactosyl-diacylglycerol(n-C16) [cytosol] + 0.0017653 1,2-Diacyl-3-beta-D-galactosyl-sn-glycerol (n-C16 1) [cytosol] + 0.000223 Reduced glutathione [cytosol] + 0.0075733 Magnesium [cytosol] + 0.006816 Fe2+ [cytosol] + 0.00022333 Protoheme C34H30FeN4O4 [cytosol] + 0.000223 Heme O C49H56FeN4O5 [cytosol] + 0.0002233 FAD [cytosol] + 0.000223 Heme A C49H55FeN4O6 [cytosol] + 0.085649 L-Histidine [cytosol] + 0.024092 DGTP C10H12N5O13P3 [cytosol] + 0.026402 DTTP C10H13N2O14P3 [cytosol] + 0.026311 DATP C10H12N5O12P3 [cytosol] + 0.0016142 Gamma-Carotene [cytosol] + 0.28889 L-Isoleucine [cytosol] + 0.23611 L-Proline [cytosol] + 0.26713 L-Serine [cytosol] + 0.52501 L-Leucine [cytosol] + 0.025228 Peptidoglycan subunit of Synechocystis sp. PCC8603 [periplasm] + 0.025228 Lipid A Disaccharide [cytosol] + 5.353e-05 Undecaprenyl diphosphate [cytosol] + 0.0079965 Phosphatidylglycerol (dihexadecanoyl, n-C16:0) [cytosol] + 0.000223 5-Methyltetrahydrofolate [cytosol] + 0.00013632 Phosphatidylglycerol (dihexadec-9-enoyl, n-C16:1) [cytosol] + 0.00027416 Phosphatidylglycerol (dioctadecanoyl, n-C18:0) [cytosol] + 0.00051025 Phosphatidylglycerol (dioctadec-11-enoyl, n-C18:1) [cytosol] + 0.00051025 Phosphatidylglycerol (dioctadec-9-enoyl, n-C18 1) [cytosol] + 0.0051823 Phosphatidylglycerol (dioctadec-9-12-dienoyl, n-C18 2) [cytosol] + 1e-06 Phosphatidylglycerol (dioctadec-6-9-12-trienoyl, n-C18 3) [cytosol] + 0.0012947 Phosphatidylglycerol (dioctadec-9-12-15-trienoyl, n-C18 3) [cytosol] + 0.003787 Sulfate [cytosol] + 1e-06 Phosphatidylglycerol (dioctadec-6-9-12-15-tetraenoyl, n-C18 4) [cytosol] + 0.18473 L-Phenylalanine [cytosol] + 0.31019 L-Valine [cytosol] + 0.0067443 Spermidine [cytosol] + 0.0016444 Phylloquinone [cytosol] + 0.023887 Sulfoquinovosyldiacylglycerol (n-C16 0) [cytosol] + 0.0027596 Sulfoquinovosyldiacylglycerol (n-C16 1) [cytosol] + 0.00025246 Sulfoquinovosyldiacylglycerol (n-C18 3) [cytosol] + 0.00052434 Sulfoquinovosyldiacylglycerol (n-C18 0) [cytosol] + 0.0030684 Sulfoquinovosyldiacylglycerol (n-C18 1) [cytosol] + 0.0030684 Sulfoquinovosyldiacylglycerol (n-C18 1) [cytosol] + 0.0081564 Sulfoquinovosyldiacylglycerol (n-C18 2) [cytosol] + 0.00034956 Sulfoquinovosyldiacylglycerol (n-C18 3) [cytosol] + 1e-06 Sulfoquinovosyldiacylglycerol (n-C18 4) [cytosol] + 0.003787 Sodium [cytosol] + 9.8267e-05 Succinyl-CoA [cytosol] + 0.25278 L-Threonine [cytosol] + 0.13426 L-Tyrosine [cytosol] + 1.4478e-05 Gamma-Tocopherol [cytosol] + 0.00026324 Alpha-Tocopherol [cytosol] + 0.00022376 Delta-Tocopherol [cytosol] + 1.4478e-05 Beta-Tocopherol [cytosol] + 0.1692 Potassium [cytosol] + 0.071297 L-Tryptophan [cytosol] + 0.0030293 Molybdate [cytosol] + 0.006816 Iron (Fe3+) [cytosol] + 0.003029 Manganese [cytosol] + 0.003008 Copper [cytosol] + 0.003008 Zinc [cytosol] + 0.004512 Calcium [cytosol] => 53.35 ADP C10H12N5O10P2 [cytosol] + 53.35 H+ [cytosol] + 0.63107 Diphosphate [cytosol] + 53.3462 Phosphate [cytosol]. Autotrophic Biomass Ecuation, no gene assigned.

Calvin cycle/Pentose phosphate pathway
- ATP C10H12N5O13P3 + D-Ribulose 5-phosphate => ADP C10H12N5O10P2 + H+ + D-Ribulose 1,5-bisphosphate in the cytosol. Phosphoribulokinase (EC 2.7.1.19), encoded by SGL_RS11625.

Amino acid metabolism: Cysteine and Methionine metabolism
- S-Adenosyl-L-methionine + DNA => H+ + S-Adenosyl-L-homocysteine + DNA 5-methylcytosine in the cytosol. DNA (cytosine-5-)-methyltransferase (EC 2.1.1.37), encoded by SGL_RS13525.

Glycogen and sucrose metabolism
- D-Fructose 6-phosphate + UDPglucose => H+ + UDP C9H11N2O12P2 + Sucrose 6-phosphate in the cytosol. Sucrose phosphate synthase (EC 2.4.1.14), encoded by SGL_RS16460.
- H2O + Sucrose 6-phosphate => Phosphate + Sucrose C12H22O11 in the cytosol. Sucrose-phosphate phosphatase (EC 3.1.3.24), encoded by SGL_RS11425.

Sterol Metabolism
- H+ + NADPH + 2 Farnesyl diphosphate => NADP+ + 2 Diphosphate + Squalene C30H50 in the cytosol. Squalene synthase (EC 2.5.1.21), encoded by SGL_RS16655.

Phenylalanine metabolism
- O2 + Phenylpyruvate => CO2 + 2-Hydroxyphenylacetate in the cytosol. Phenylpyruvate:oxygen oxidoreductase (hydroxylating,decarboxylating) (EC 1.13.11.27), encoded by SGL_RS15355.

Urea cycle/amino group metabolism
- H2O + L-Arginine => Urea CH4N2O + Ornithine in the cytosol. Arginase (EC 3.5.3.1), encoded by SGL_RS07800.

Starch and sucrose metabolism
- ADPglucose C16H23N5O15P2 + Glycerol 3-phosphate => ADP C10H12N5O10P2 + H+ + 2-(beta-D-Glucosyl)-sn-glycerol 3-phosphate in the cytosol. Glucosylglycerol-phosphate synthase (EC 2.4.1.213), encoded by SGL_RS11085.
- H2O + 2-(beta-D-Glucosyl)-sn-glycerol 3-phosphate => Phosphate + 2-(beta-D-Glucosyl)-sn-glycerol in the cytosol. Glucosylglycerol 3-phosphatase (EC 3.1.3.69), encoded by SGL_RS17630.

Steroid biosynthesis
- Squalene C30H50 => Diploptene in the cytosol. Squalene mutase (cyclizing) (EC 5.4.99.17), encoded by SGL_RS09110.
- H2O + Squalene C30H50 => Diplopterol in the cytosol. Squalene mutase (cyclizing) (EC 4.2.1.129), encoded by SGL_RS09110.